Arginine and proline metabolism in an organism or community that the file does not name
Subsystem of H. lacustris strain nies (asaldivar93/haematococcus_lacustris), a genome-scale metabolic model of an organism or community that the file does not name. It holds 17 reactions and 19 genes.
The model file names no subsystems; reactions are grouped by the subsystem or pathway that their identifiers have in BiGG, VMH, KEGG or MetaCyc, so a group may be only a fragment of its pathway.

- H+ + L-ornithine -> CO2 + putrescine in the cytoplasm. ornithine decarboxylase (EC 4.1.1.17), encoded by KAJ9510311.1.
- S-methyl-5'-thioadenosine + H2O -> 5-Methylthio-D-ribose + adenine in the cytoplasm. methylthioadenosine nucleosidase - adenosylhomocysteine nucleosidase (EC 3.2.2.16, 3.2.2.9), encoded by KAJ9525928.1.
- 4-aminobutanal + H2O + NAD(+) -> 4-aminobutanoate + 2 H+ + NADH in the mitochondrion. aminobutyraldehyde dehydrogenase (EC 1.2.1.-, 1.2.1.19, 1.2.1.3), encoded by KAJ9504778.1.
- (S)-1-pyrroline-5-carboxylate + 2 H+ + NADPH -> NADP(+) + L-proline in the mitochondrion. pyrroline-5-carboxylate reductase, mitochondria (EC 1.5.1.2), encoded by GFH15156.1.
- Argininosuccinic acid -> L-arginine + fumarate in the cytoplasm. argininosuccinate lyase (EC 4.3.2.1), encoded by KAJ9522528.1.
- L-arginine + H+ + H2O -> L-citrulline + NH4(+) in the cytoplasm. arginine deiminase (EC 3.5.3.15, 3.5.3.6), encoded by KAJ9511643.1.
- 2 L-arginine + 3 H+ + 3 NADPH + 4 O2 -> 2 L-citrulline + 4 H2O + 3 NADP(+) + 2 nitric oxide in the cytoplasm. nitric-oxide synthase (EC 1.14.13.39), encoded by KAJ9508894.1.
- L-arginine + H+ -> agmatine + CO2 in the cytoplasm. Arginine decarboxylase (EC 4.1.1.19), encoded by GFH17649.1.
- 2 H2O + NAD(+) + (3R,5S)-1-pyrroline-3-hydroxy-5-carboxylate -> H+ + NADH + (4S)-4-hydroxy-L-glutamate in the cytoplasm. L 1 pyrroline 3 hydroxy 5 carboxylate dehydrogenase (EC 1.2.1.88, 1.5.1.12), encoded by KAJ9517976.1.
- acetamide + H2O -> acetate + H+ + NH4(+) in the cytoplasm. acetamidase (EC 3.5.1.4), encoded by KAJ9529975.1.
- L-arginine + H+ -> agmatine + CO2 in the mitochondrion. arginine decarboxylase, mitochondrial (EC 4.1.1.19), encoded by GFH17649.1.
- N(2)-acetyl-L-ornithine + 2-oxoglutarate <-> N-acetyl-L-glutamate 5-semialdehyde + L-glutamate in the mitochondrion. acetylornithine aminotransferase (EC 2.6.1.11), encoded by GFH07642.1.
- carbamoyl phosphate + L-ornithine -> L-citrulline + H+ + phosphate in the cytoplasm. Ornithine carbamoyltransferase (EC 2.1.3.3, 2.1.3.6), encoded by GFH21311.1 or GFH12129.1.
- N-acetyl-L-glutamate 5-semialdehyde + L-glutamate <-> N(2)-acetyl-L-ornithine + 2-oxoglutarate in the cytoplasm. acetylornithine transaminase (EC 2.6.1.11), encoded by GFH18303.1 or GFH27690.1 or GFH33243.1.
- 4-aminobutanoate + 2-oxoglutarate <-> L-glutamate + succinate semialdehyde in the cytoplasm. 4-aminobutyrate transaminase (EC 2.6.1.19), encoded by GFH18303.1 or GFH27690.1.
- acetyl-CoA + L-glutamate <-> N-acetyl-L-glutamate + CoA + H+ in the cytoplasm. N-acetylglutamate synthase (EC 2.3.1.1, 2.3.1.183, 6.3.4.16), encoded by GFH24767.1 or GFH31858.1.
- N-acetyl-L-glutamate + ATP -> N-acetyl-L-glutamyl 5-phosphate + ADP in the cytoplasm. acetylglutamate kinase (EC 2.7.2.8), encoded by KAJ9506461.1.

Genes: KAJ9510311.1, KAJ9525928.1, KAJ9504778.1, GFH15156.1, KAJ9511643.1, KAJ9522528.1, GFH18303.1, GFH27690.1, GFH33243.1, KAJ9517976.1, KAJ9529975.1, GFH17649.1, KAJ9506461.1, KAJ9508894.1, GFH24767.1, GFH31858.1, GFH07642.1, GFH21311.1, GFH12129.1